Streptomycin biosynthesis in Acidimicrobium ferrooxidans (strain DSM 10331 / JCM 15462 / NBRC 103882 / ICP)
Subsystem of Path2Models BMID000000141888, a genome-scale metabolic model of Acidimicrobium ferrooxidans (strain DSM 10331 / JCM 15462 / NBRC 103882 / ICP). It holds 7 reactions and 14 genes.
The model assigns no subsystems; reactions are grouped by the KEGG pathway of their KEGG reaction, so a group may be only a fragment of its pathway. Arrows are two-way because the pipeline did not curate directions.

- H(+) + beta-D-glucose 6-phosphate(2-) + ADP ⇌ ATP + D-glucopyranose in the intracellular. ATP:D-glucose 6-phosphotransferase (EC 2.7.1.1, 2.7.1.2), encoded by Afer_0497. KEGG R00299.
- beta-D-glucose 6-phosphate(2-) ⇌ 1D-myo-inositol 3-phosphate(2-) in the intracellular. 1D-myo-inositol-3-phosphate lyase (isomerizing) (EC 5.5.1.4), encoded by Afer_0037 or MetaCyc_GHMR_38_MONOMER. KEGG R07324.
- H2O + 1D-myo-inositol 3-phosphate(2-) ⇌ myo-inositol + phosphate in the intracellular. 1D-myo-Inositol 3-phosphate phosphohydrolase (EC 3.1.3.25), encoded by Afer_0617 or Afer_0644 or MetaCyc_GHMR_627_MONOMER. KEGG R01187.
- H(+) + dTDP-4-dehydro-6-deoxy-L-mannose(2-) + NADPH ⇌ NADP(+) + dTDP-6-deoxy-beta-L-mannose in the intracellular. dTDP-6-deoxy-L-talose:NADP+ 4-oxidoreductase (EC 1.1.1.133, 1.1.1.134), encoded by Afer_0735 or MetaCyc_GHMR_745_MONOMER. KEGG R02776, R02777.
- dTDP-4-dehydro-6-deoxy-L-mannose(2-) ⇌ dTDP-4-dehydro-6-deoxy-alpha-D-glucose in the intracellular. dTDP-4-dehydro-6-deoxy-D-glucose 3,5-epimerase (EC 5.1.3.13), encoded by Afer_0540 or MetaCyc_GHMR_553_MONOMER. KEGG R06514.
- H2O + dTDP-4-dehydro-6-deoxy-alpha-D-glucose ⇌ dTDP-alpha-D-glucose in the intracellular. dTDPglucose 4,6-hydro-lyase (EC 4.2.1.46), encoded by Afer_0734 or MetaCyc_GHMR_744_MONOMER. KEGG R06513.
- H(+) + diphosphate(3-) + dTDP-alpha-D-glucose ⇌ H(+) + dTTP(3-) + alpha-D-glucose 1-phosphate(2-) in the intracellular. dTTP:alpha-D-glucose-1-phosphate thymidylyltransferase (EC 2.7.7.24, 2.7.7.33), encoded by Afer_0733 or MetaCyc_GHMR_743_MONOMER. KEGG R02328.